One subsystem of BiGGr 316435_10, a genome-scale metabolic model of Escherichia coli Nissle 1917 (genome 316435.10): 150 reactions and 99 genes.
The model file names no subsystems; reactions are grouped by the subsystem or pathway that their identifiers have in BiGG, VMH, KEGG or MetaCyc, so a group may be only a fragment of its pathway.

reaction | equation | compartment | EC | gene rule | PMID
ADPribose diphosphatase | ADP-D-ribose(2-) + water => adenosine 5'-monophosphate(2-) + 2 hydron + D-ribofuranose 5-phosphate(2-) | cytosol | - | OOFGMAPI_03732 or OOFGMAPI_03362 | -
adentylate kinase (ITP) | adenosine 5'-monophosphate(2-) + ITP(4-) <=> ADP(3-) + IDP(3-) | cytosol | - | OOFGMAPI_00538 | -
nucleoside-diphosphate kinase (ATP:dGDP) | ATP(4-) + dGDP(3-) <=> ADP(3-) + dGTP(4-) | cytosol | 2.7.4.6 | OOFGMAPI_00538 or OOFGMAPI_02743 | -
nucleoside-diphosphate kinase (ATP:dUDP) | ATP(4-) + dUDP(3-) <=> ADP(3-) + dUTP(4-) | cytosol | 2.7.4.6 | OOFGMAPI_00538 or OOFGMAPI_02743 | -
nucleoside-diphosphate kinase (ATP:dADP) | ATP(4-) + dADP(3-) <=> ADP(3-) + dATP(4-) | cytosol | 2.7.4.6 | OOFGMAPI_00538 or OOFGMAPI_02743 | -
Ribonucleoside-diphosphate reductase (ADP) | Reduced thioredoxin + ADP(3-) => Oxidized thioredoxin + dADP(3-) + water | cytosol | - | (OOFGMAPI_02801 and (OOFGMAPI_02492 and OOFGMAPI_02493)) or (OOFGMAPI_04172 and (OOFGMAPI_02492 and OOFGMAPI_02493)) | -
deoxyadenylate kinase | ATP(4-) + 2'-deoxyadenosine 5'-monophosphate(2-) <=> ADP(3-) + dADP(3-) | cytosol | 2.7.4.11, 2.7.4.13, 2.7.4.3 | OOFGMAPI_00538 | -
UMP kinase | ATP(4-) + uridine 5'-monophosphate(2-) <=> ADP(3-) + UDP(3-) | cytosol | 2.7.4.14, 2.7.4.22, 2.7.4.4 | OOFGMAPI_00923 or OOFGMAPI_00177 | -
nucleoside-diphosphate kinase (ATP:dCDP) | ATP(4-) + dCDP(3-) <=> ADP(3-) + dCTP(4-) | cytosol | 2.7.4.6 | OOFGMAPI_00538 or OOFGMAPI_02743 | -
adenylate kinase | adenosine 5'-monophosphate(2-) + ATP(4-) <=> 2 ADP(3-) | cytosol | 2.7.4.3 | OOFGMAPI_00538 | -
nucleoside-diphosphate kinase (ATP:UDP) | ATP(4-) + UDP(3-) <=> ADP(3-) + UTP(4-) | cytosol | 2.7.4.6 | OOFGMAPI_00538 or OOFGMAPI_02743 | -
nucleoside-diphosphate kinase (ATP:CDP) | ATP(4-) + CDP(3-) <=> ADP(3-) + CTP(4-) | cytosol | 2.7.4.6 | OOFGMAPI_02743 or OOFGMAPI_00538 | -
nucleoside-diphosphate kinase (ATP:dTDP) | ATP(4-) + dTDP(3-) <=> ADP(3-) + dTTP(4-) | cytosol | 2.7.4.6 | OOFGMAPI_00538 or OOFGMAPI_02743 | -
deoxyguanylate kinase (dGMP:ATP) | ATP(4-) + 2'-deoxyguanosine 5'-monophosphate(2-) <=> ADP(3-) + dGDP(3-) | cytosol | 2.7.4.12, 2.7.4.13, 2.7.4.8 | OOFGMAPI_04001 | -
dTMP kinase | ATP(4-) + dTMP(2-) <=> ADP(3-) + dTDP(3-) | cytosol | 2.7.4.12, 2.7.4.13, 2.7.4.9 | OOFGMAPI_01221 | -
nucleoside-diphosphate kinase (ATP:GDP) | ATP(4-) + GDP(3-) <=> ADP(3-) + GTP(4-) | cytosol | 2.7.4.6 | OOFGMAPI_00538 or OOFGMAPI_02743 | -
adentylate kinase (GTP) | adenosine 5'-monophosphate(2-) + GTP(4-) <=> ADP(3-) + GDP(3-) | cytosol | 2.7.4.10, 2.7.4.4 | OOFGMAPI_00538 | -
cytidylate kinase (CMP) | ATP(4-) + cytidine 5'-monophosphate(2-) <=> ADP(3-) + CDP(3-) | cytosol | 2.7.4.14, 2.7.4.25 | OOFGMAPI_00923 | -
cytidylate kinase (dCMP) | ATP(4-) + 2'-deoxycytosine 5'-monophosphate(2-) <=> ADP(3-) + dCDP(3-) | cytosol | 2.7.4.13, 2.7.4.14, 2.7.4.25 | OOFGMAPI_00923 | -
guanylate kinase (GMP:ATP) | ATP(4-) + guanosine 5'-monophosphate(2-) <=> ADP(3-) + GDP(3-) | cytosol | 2.7.4.8 | OOFGMAPI_04001 | -
Ribonucleoside-diphosphate reductase (ADP) (glutaredoxin) | Glutaredoxin (reduced) + ADP(3-) => Glutaredoxin (oxidized) + dADP(3-) + water | cytosol | - | ((OOFGMAPI_02863 and OOFGMAPI_02864) and OOFGMAPI_01187) or ((OOFGMAPI_02863 and OOFGMAPI_02864) and OOFGMAPI_03966) or (OOFGMAPI_00864 and (OOFGMAPI_02863 and OOFGMAPI_02864)) or ((OOFGMAPI_02863 and OOFGMAPI_02864) and OOFGMAPI_01763) | -
nucleoside-diphosphatase (GDP) | GDP(3-) + water => guanosine 5'-monophosphate(2-) + hydron + hydrogenphosphate | cytosol | 3.6.1.42, 3.6.1.5, 3.6.1.6 | OOFGMAPI_01279 or OOFGMAPI_03970 | -
5'-nucleotidase (GMP) | guanosine 5'-monophosphate(2-) + water => guanosine + hydrogenphosphate | cytosol | 3.1.3.5 | OOFGMAPI_02949 or OOFGMAPI_03734 or OOFGMAPI_00690 | -
purine-nucleoside phosphorylase (Guanosine) | guanosine + hydrogenphosphate <=> guanine + alpha-D-ribose 1-phosphate(2-) | cytosol | 2.4.2.1, 2.4.2.15 | OOFGMAPI_02649 or OOFGMAPI_04842 | -
guanine deaminase | guanine + water + hydron => ammonium + 7H-xanthine | cytosol | 3.5.4.3 | OOFGMAPI_03093 | -
xanthine phosphoribosyltransferase | 5-O-phosphonato-alpha-D-ribofuranosyl diphosphate(5-) + 7H-xanthine => diphosphate(3-) + 5'-xanthylate(2-) | cytosol | 2.4.2.22, 2.4.2.8 | OOFGMAPI_00347 | -
nicotinate-nucleotide adenylyltransferase | ATP(4-) + hydron + nicotinate D-ribonucleotide(2-) <=> deamido-NAD(2-) + diphosphate(3-) | cytosol | 2.7.7.1, 2.7.7.18 | OOFGMAPI_00665 | -
5'-nucleotidase (XMP) | water + 5'-xanthylate(2-) => hydrogenphosphate + xanthosine | cytosol | 3.1.3.5 | OOFGMAPI_02949 | -
purine-nucleoside phosphorylase (Xanthosine) | hydrogenphosphate + xanthosine <=> alpha-D-ribose 1-phosphate(2-) + 7H-xanthine | cytosol | 2.4.2.-, 2.4.2.1 | OOFGMAPI_02649 | -
pyrimidine-nucleoside phosphorylase (uracil) | hydrogenphosphate + uridine <=> alpha-D-ribose 1-phosphate(2-) + uracil | cytosol | 2.4.2.2, 2.4.2.3 | OOFGMAPI_04242 | -
purine-nucleoside phosphorylase (Adenosine) | adenosine + hydrogenphosphate <=> adenine + alpha-D-ribose 1-phosphate(2-) | cytosol | 2.4.2.1 | OOFGMAPI_04842 | -
purine-nucleoside phosphorylase (Deoxyadenosine) | 2'-deoxyadenosine + hydrogenphosphate <=> 2-deoxy-alpha-D-ribose 1-phosphate(2-) + adenine | cytosol | - | OOFGMAPI_04842 | -
deoxyuridine phosphorylase | 2'-deoxyuridine + hydrogenphosphate <=> 2-deoxy-alpha-D-ribose 1-phosphate(2-) + uracil | cytosol | - | OOFGMAPI_04840 or OOFGMAPI_04842 | -
thymidine phosphorylase | hydrogenphosphate + thymidine <=> 2-deoxy-alpha-D-ribose 1-phosphate(2-) + thymine | cytosol | 2.4.2.2, 2.4.2.4 | OOFGMAPI_04840 | -
purine-nucleoside phosphorylase (Deoxyinosine) | 2'-deoxyinosine + hydrogenphosphate <=> 2-deoxy-alpha-D-ribose 1-phosphate(2-) + hypoxanthine | cytosol | 2.4.2.1, 2.4.2.4 | OOFGMAPI_04842 or OOFGMAPI_02649 | -
purine-nucleoside phosphorylase (Deoxyguanosine) | 2'-deoxyguanosine + hydrogenphosphate <=> 2-deoxy-alpha-D-ribose 1-phosphate(2-) + guanine | cytosol | 2.4.2.1, 2.4.2.4 | OOFGMAPI_02649 or OOFGMAPI_04842 | -
guanine phosphoribosyltransferase | guanine + 5-O-phosphonato-alpha-D-ribofuranosyl diphosphate(5-) => guanosine 5'-monophosphate(2-) + diphosphate(3-) | cytosol | 2.4.2.22, 2.4.2.7, 2.4.2.8 | OOFGMAPI_00129 or OOFGMAPI_00347 | -
hypoxanthine phosphoribosyltransferase (Hypoxanthine) | hypoxanthine + 5-O-phosphonato-alpha-D-ribofuranosyl diphosphate(5-) => IMP(2-) + diphosphate(3-) | cytosol | 2.4.2.8 | OOFGMAPI_00347 or OOFGMAPI_00129 | -
5'-nucleotidase (IMP) | water + IMP(2-) => inosine + hydrogenphosphate | cytosol | 3.1.3.5, 3.1.3.99 | OOFGMAPI_02949 or OOFGMAPI_03734 | -
purine-nucleoside phosphorylase (Inosine) | inosine + hydrogenphosphate <=> hypoxanthine + alpha-D-ribose 1-phosphate(2-) | cytosol | 2.4.2.1, 2.4.2.15 | OOFGMAPI_02649 or OOFGMAPI_04842 | -
hypoxanthine dehydrogenase | water + hypoxanthine + NAD(1-) => hydron + NADH(2-) + 7H-xanthine | cytosol | 1.17.1.4 | OOFGMAPI_03076 and OOFGMAPI_03077 and OOFGMAPI_03078 | -
Adenosine deaminase | adenosine + water + hydron => inosine + ammonium | cytosol | 3.5.4.4 | OOFGMAPI_01733 | -
insosine kinase | ATP(4-) + inosine => ADP(3-) + hydron + IMP(2-) | cytosol | 2.7.1.73 | OOFGMAPI_00541 | -
Deoxyadenosine deaminase | 2'-deoxyadenosine + water + hydron => 2'-deoxyinosine + ammonium | cytosol | 3.5.4.4 | OOFGMAPI_01733 | -
adenine deaminase | adenine + water + hydron => hypoxanthine + ammonium | cytosol | 3.5.4.2 | OOFGMAPI_04063 | -
cytidine deaminase | cytidine + water + hydron => ammonium + uridine | cytosol | 3.5.4.5 | OOFGMAPI_02399 | -
uridine kinase (ATP:Uridine) | ATP(4-) + uridine => ADP(3-) + hydron + uridine 5'-monophosphate(2-) | cytosol | - | OOFGMAPI_02323 | -
deoxycytidine deaminase | 2'-deoxycytidine + water + hydron => 2'-deoxyuridine + ammonium | cytosol | 3.5.4.5 | OOFGMAPI_02399 | -
deoxyuridine kinase (ATP:Deoxyuridine) | ATP(4-) + 2'-deoxyuridine => ADP(3-) + dUMP(2-) + hydron | cytosol | 2.7.1.145, 2.7.1.21 | OOFGMAPI_01437 | -
thymidylate synthase | dUMP(2-) + (6R)-5,10-methylenetetrahydrofolate(2-) => dihydrofolate(2-) + dTMP(2-) | cytosol | 2.1.1.45 | OOFGMAPI_03053 | -
5'-nucleotidase (dTMP) | dTMP(2-) + water => hydrogenphosphate + thymidine | cytosol | 3.1.3.35, 3.1.3.5, 3.1.3.89 | OOFGMAPI_02949 or OOFGMAPI_04831 or OOFGMAPI_02546 | -
thymidine kinase (ATP:thymidine) | ATP(4-) + thymidine => ADP(3-) + dTMP(2-) + hydron | cytosol | 2.7.1.145, 2.7.1.21 | OOFGMAPI_01437 | -
dCTP deaminase | dCTP(4-) + water + hydron => dUTP(4-) + ammonium | cytosol | 3.5.4.13 | OOFGMAPI_02322 | -
dUTP diphosphatase | dUTP(4-) + water => dUMP(2-) + hydron + diphosphate(3-) | cytosol | 3.6.1.-, 3.6.1.23, 3.6.1.9 | OOFGMAPI_03993 or OOFGMAPI_02508 | -
5'-nucleotidase (dUMP) | dUMP(2-) + water => 2'-deoxyuridine + hydrogenphosphate | cytosol | 3.1.3.5, 3.1.3.89 | OOFGMAPI_02949 or OOFGMAPI_04831 or OOFGMAPI_02546 | -
Cytosine deaminase | cytosine + water + hydron => ammonium + uracil | cytosol | 3.5.4.1 | OOFGMAPI_00415 | -
uracil phosphoribosyltransferase | 5-O-phosphonato-alpha-D-ribofuranosyl diphosphate(5-) + uracil => diphosphate(3-) + uridine 5'-monophosphate(2-) | cytosol | 2.4.2.9 | OOFGMAPI_02719 | -
5'-nucleotidase (UMP) | water + uridine 5'-monophosphate(2-) => hydrogenphosphate + uridine | cytosol | 3.1.3.5 | OOFGMAPI_02949 or OOFGMAPI_04831 or OOFGMAPI_00690 | -
uridine kinase (GTP:Uridine) | GTP(4-) + uridine => GDP(3-) + hydron + uridine 5'-monophosphate(2-) | cytosol | 2.7.1.48 | OOFGMAPI_02323 | -
Ribonucleoside-diphosphate reductase (GDP) (glutaredoxin) | Glutaredoxin (reduced) + GDP(3-) => Glutaredoxin (oxidized) + dGDP(3-) + water | cytosol | - | (OOFGMAPI_00864 and (OOFGMAPI_02863 and OOFGMAPI_02864)) or ((OOFGMAPI_02863 and OOFGMAPI_02864) and OOFGMAPI_01187) or ((OOFGMAPI_02863 and OOFGMAPI_02864) and OOFGMAPI_01763) or ((OOFGMAPI_02863 and OOFGMAPI_02864) and OOFGMAPI_03966) | -
Ribonucleoside-diphosphate reductase (GDP) | Reduced thioredoxin + GDP(3-) => Oxidized thioredoxin + dGDP(3-) + water | cytosol | - | (OOFGMAPI_04172 and (OOFGMAPI_02492 and OOFGMAPI_02493)) or (OOFGMAPI_02801 and (OOFGMAPI_02492 and OOFGMAPI_02493)) | -
Pyruvate Kinase (Anaerobic, GTP forming) | GDP(3-) + hydron + phosphonatoenolpyruvate => GTP(4-) + pyruvate | cytosol | 2.7.1.40 | OOFGMAPI_01970 | -
cytidine kinase (GTP) | cytidine + GTP(4-) => cytidine 5'-monophosphate(2-) + GDP(3-) + hydron | cytosol | - | OOFGMAPI_02323 | -
5'-nucleotidase (CMP) | cytidine 5'-monophosphate(2-) + water => cytidine + hydrogenphosphate | cytosol | 3.1.3.5, 3.1.3.91 | OOFGMAPI_02949 or OOFGMAPI_00690 | -
cytidine kinase (ATP) | ATP(4-) + cytidine => ADP(3-) + cytidine 5'-monophosphate(2-) + hydron | cytosol | 2.7.1.213, 2.7.1.48 | OOFGMAPI_02323 | -
CMP nucleosidase | cytidine 5'-monophosphate(2-) + water => cytosine + D-ribofuranose 5-phosphate(2-) | cytosol | 3.2.2.10 | - | -
dihydrouracil dehydrogenase (NAD) | 5,6-dihydrouracil + NAD(1-) <=> hydron + NADH(2-) + uracil | cytosol | 1.3.1.1 | OOFGMAPI_02403 and OOFGMAPI_02402 | -
3-aminoacrylate hydrolase | (Z)-3-aminoacrylate + water + hydron => 3-oxopropanoate + ammonium | cytosol | 3.5.1.- | OOFGMAPI_01008 | -
malonic semialdehyde reductase | hydron + 3-oxopropanoate + NADPH(4-) => 3-hydroxypropionate + NADP(3-) | cytosol | 1.1.1.-, 1.1.1.298 | OOFGMAPI_01007 or OOFGMAPI_01685 | -
Ribonucleoside-triphosphate reductase (ATP) (flavodoxin) | 2 Flavodoxin reduced + ATP(4-) + 2 hydron => 2 Flavodoxin semi oxidized + dATP(4-) + water | cytosol | - | (OOFGMAPI_04347 and OOFGMAPI_00709 and OOFGMAPI_04734 and OOFGMAPI_04733) or (OOFGMAPI_04347 and OOFGMAPI_03105 and OOFGMAPI_04734 and OOFGMAPI_04733) or (OOFGMAPI_00709 and OOFGMAPI_04734) or (OOFGMAPI_03105 and OOFGMAPI_04734) | -
Nucleoside triphosphate pyrophosphorylase (datp) | dATP(4-) + water => 2'-deoxyadenosine 5'-monophosphate(2-) + hydron + diphosphate(3-) | cytosol | 3.6.1.19, 3.6.1.9 | OOFGMAPI_01981 or OOFGMAPI_02982 | -
5'-nucleotidase (dAMP) | 2'-deoxyadenosine 5'-monophosphate(2-) + water => 2'-deoxyadenosine + hydrogenphosphate | cytosol | 3.1.3.5, 3.1.3.89 | OOFGMAPI_02949 or OOFGMAPI_02546 | -
Ribonucleoside-triphosphate reductase (GTP) (flavodoxin) | 2 Flavodoxin reduced + GTP(4-) + 2 hydron => 2 Flavodoxin semi oxidized + dGTP(4-) + water | cytosol | - | (OOFGMAPI_04347 and OOFGMAPI_03105 and OOFGMAPI_04734 and OOFGMAPI_04733) or (OOFGMAPI_03105 and OOFGMAPI_04734) or (OOFGMAPI_04347 and OOFGMAPI_00709 and OOFGMAPI_04734 and OOFGMAPI_04733) or (OOFGMAPI_00709 and OOFGMAPI_04734) | -
Nucleoside triphosphate pyrophosphorylase (dgtp) | dGTP(4-) + water => 2'-deoxyguanosine 5'-monophosphate(2-) + hydron + diphosphate(3-) | cytosol | 3.6.1.-, 3.6.1.19, 3.6.1.9 | OOFGMAPI_00098 or OOFGMAPI_02982 | -
5'-nucleotidase (dGMP) | 2'-deoxyguanosine 5'-monophosphate(2-) + water => 2'-deoxyguanosine + hydrogenphosphate | cytosol | 3.1.3.5, 3.1.3.89 | OOFGMAPI_02949 or OOFGMAPI_02546 or OOFGMAPI_03734 | -
Ribonucleoside-triphosphate reductase (CTP) (flavodoxin) | 2 Flavodoxin reduced + CTP(4-) + 2 hydron => 2 Flavodoxin semi oxidized + dCTP(4-) + water | cytosol | - | (OOFGMAPI_04347 and OOFGMAPI_00709 and OOFGMAPI_04734 and OOFGMAPI_04733) or (OOFGMAPI_04347 and OOFGMAPI_03105 and OOFGMAPI_04734 and OOFGMAPI_04733) or (OOFGMAPI_03105 and OOFGMAPI_04734) or (OOFGMAPI_00709 and OOFGMAPI_04734) | -
Nucleoside triphosphate pyrophosphorylase (dctp) | dCTP(4-) + water => 2'-deoxycytosine 5'-monophosphate(2-) + hydron + diphosphate(3-) | cytosol | 3.6.1.12, 3.6.1.65, 3.6.1.9 | OOFGMAPI_02508 or OOFGMAPI_02982 or OOFGMAPI_01876 | -
5'-nucleotidase (dCMP) | 2'-deoxycytosine 5'-monophosphate(2-) + water => 2'-deoxycytidine + hydrogenphosphate | cytosol | 3.1.3.5, 3.1.3.89 | OOFGMAPI_02949 or OOFGMAPI_02546 | -
Ribonucleoside-triphosphate reductase (UTP) (flavodoxin) | 2 Flavodoxin reduced + 2 hydron + UTP(4-) => 2 Flavodoxin semi oxidized + dUTP(4-) + water | cytosol | - | (OOFGMAPI_04347 and OOFGMAPI_00709 and OOFGMAPI_04734 and OOFGMAPI_04733) or (OOFGMAPI_04347 and OOFGMAPI_03105 and OOFGMAPI_04734 and OOFGMAPI_04733) or (OOFGMAPI_00709 and OOFGMAPI_04734) or (OOFGMAPI_03105 and OOFGMAPI_04734) | -
Pyruvate Kinase (Anaerobic, CTP forming) | CDP(3-) + hydron + phosphonatoenolpyruvate => CTP(4-) + pyruvate | cytosol | 2.7.1.40 | OOFGMAPI_01970 | -
Nucleoside triphosphate pyrophosphorylase (ctp) | CTP(4-) + water => cytidine 5'-monophosphate(2-) + hydron + diphosphate(3-) | cytosol | 3.6.1.65, 3.6.1.8, 3.6.1.9 | OOFGMAPI_01876 or OOFGMAPI_02982 | -
Ap4A synthetase | 2 ATP(4-) + hydron => P(1),P(4)-bis(5'-adenosyl) tetraphosphate(4-) + diphosphate(3-) | cytosol | 2.7.7 | OOFGMAPI_04601 | -
Ap4A hydrolase | P(1),P(4)-bis(5'-adenosyl) tetraphosphate(4-) + water => 2 ADP(3-) + 2 hydron | cytosol | 3.6.1.41 | OOFGMAPI_00049 | -
Pyruvate Kinase (Anaerobic, UTP forming) | hydron + phosphonatoenolpyruvate + UDP(3-) => pyruvate + UTP(4-) | cytosol | 2.7.1.40 | OOFGMAPI_01970 | -
Nucleoside triphosphate pyrophosphorylase (utp) | water + UTP(4-) => hydron + diphosphate(3-) + uridine 5'-monophosphate(2-) | cytosol | 3.6.1.8, 3.6.1.9 | OOFGMAPI_02982 or OOFGMAPI_03580 | -
Pyruvate Kinase (Anaerobic, dTTP forming) | dTDP(3-) + hydron + phosphonatoenolpyruvate => dTTP(4-) + pyruvate | cytosol | - | OOFGMAPI_01970 | -
Nucleoside triphosphate pyrophosphorylase (dttp) | dTTP(4-) + water => dTMP(2-) + hydron + diphosphate(3-) | cytosol | 3.6.1.19, 3.6.1.9 | OOFGMAPI_02982 or OOFGMAPI_02508 or OOFGMAPI_03580 | -
pyrimidine oxygenase | hydron + NADH(2-) + dioxygen + uracil => NAD(1-) + ureidoperacrylic acid | cytosol | - | OOFGMAPI_05096 and OOFGMAPI_01011 | -
xanthine dehydrogenase | water + NAD(1-) + 7H-xanthine => hydron + NADH(2-) + 7H-purine-2,6,8-triol | cytosol | 1.17.1.4 | OOFGMAPI_03076 and OOFGMAPI_03077 and OOFGMAPI_03078 | -
dATP amine hydrolysis (spontaneous) | dATP(4-) + water + hydron => dITP(4-) + ammonium | cytosol | - | none (spontaneous) | -
Nucleoside triphosphate pyrophosphorylase (ditp) | dITP(4-) + water => 2'-deoxyinosine 5'-phosphate(2-) + hydron + diphosphate(3-) | cytosol | 3.6.1.-, 3.6.1.66 | OOFGMAPI_03163 | -
5'-nucleotidase (dIMP) | 2'-deoxyinosine 5'-phosphate(2-) + water => 2'-deoxyinosine + hydrogenphosphate | cytosol | - | OOFGMAPI_02949 or OOFGMAPI_02546 or OOFGMAPI_03734 | -
ATP amine hydrolysis (spontaneous) | ATP(4-) + water + hydron => ITP(4-) + ammonium | cytosol | 3.5.4.17, 3.5.4.18 | none (spontaneous) | -
Nucleoside triphosphate pyrophosphorylase (itp) | water + ITP(4-) => hydron + IMP(2-) + diphosphate(3-) | cytosol | - | OOFGMAPI_03163 | -
GTP amine hydrolysis (spontaneous) | GTP(4-) + water + hydron => ammonium + XTP(4-) | cytosol | - | none (spontaneous) | -
Nucleoside triphosphate pyrophosphorylase (xtp) | water + XTP(4-) => hydron + diphosphate(3-) + 5'-xanthylate(2-) | cytosol | - | OOFGMAPI_03163 | -
carbamate deaminase | carbamate + 2 hydron => carbon dioxide + ammonium | cytosol | 3.5.1.110, 4.2.1.104 | none (spontaneous) | -
nucleoside-triphosphatase (XTP) | water + XTP(4-) => hydron + hydrogenphosphate + XDP(3-) | cytosol | 3.6.1 | OOFGMAPI_04852 | -
nucleoside-triphosphatase (ITP) | water + ITP(4-) => hydron + IDP(3-) + hydrogenphosphate | cytosol | 3.6.1, 3.6.1.5 | OOFGMAPI_04653 or OOFGMAPI_04852 | -
nucleoside-triphosphatase (dITP) | dITP(4-) + water => 2'-deoxyinosine 5'-diphosphate(3-) + hydron + hydrogenphosphate | cytosol | - | OOFGMAPI_04852 | -
peroxyaminoacrylate reductase | NADH(2-) + (Z)-3-aminoperacrylic acid => (Z)-3-aminoacrylate + water + NAD(1-) | cytosol | - | OOFGMAPI_01009 | -
peroxyureidoacrylate hydrolase | water + ureidoperacrylic acid => carbamate + hydron + (Z)-3-aminoperacrylic acid | cytosol | 3.5.1.110 | OOFGMAPI_01010 | -
nucleoside-triphosphatase (CTP) | CTP(4-) + water => CDP(3-) + hydron + hydrogenphosphate | cytosol | 3.6.1.15, 3.6.1.5 | OOFGMAPI_04653 | -
nucleoside-diphosphatase (CDP) | CDP(3-) + water => cytidine 5'-monophosphate(2-) + hydron + hydrogenphosphate | cytosol | 3.6.1.5, 3.6.1.6 | OOFGMAPI_03970 | -
Ribonucleoside-diphosphate reductase (CDP) | Reduced thioredoxin + CDP(3-) => Oxidized thioredoxin + dCDP(3-) + water | cytosol | - | (OOFGMAPI_04172 and (OOFGMAPI_02492 and OOFGMAPI_02493)) or (OOFGMAPI_02801 and (OOFGMAPI_02492 and OOFGMAPI_02493)) | -
Ribonucleoside-diphosphate reductase (CDP) (glutaredoxin) | Glutaredoxin (reduced) + CDP(3-) => Glutaredoxin (oxidized) + dCDP(3-) + water | cytosol | - | (OOFGMAPI_00864 and (OOFGMAPI_02863 and OOFGMAPI_02864)) or ((OOFGMAPI_02863 and OOFGMAPI_02864) and OOFGMAPI_03966) or ((OOFGMAPI_02863 and OOFGMAPI_02864) and OOFGMAPI_01187) or ((OOFGMAPI_02863 and OOFGMAPI_02864) and OOFGMAPI_01763) | -
Nucleoside triphosphate tripolyhydrolase | dGTP(4-) + water => 2'-deoxyguanosine + triphosphate(4-) | cytosol | 3.1.5.1 | OOFGMAPI_00168 | -
Nucleoside triphosphate pyrophosphorylase (gtp) | GTP(4-) + water => guanosine 5'-monophosphate(2-) + hydron + diphosphate(3-) | cytosol | - | OOFGMAPI_00098 or OOFGMAPI_02982 | -
Nucleoside triphosphate tripolyhydrolase | GTP(4-) + water => guanosine + triphosphate(4-) | cytosol | - | OOFGMAPI_00168 | -
guanosine kinase | ATP(4-) + guanosine => ADP(3-) + guanosine 5'-monophosphate(2-) + hydron | cytosol | 2.7.1.73 | OOFGMAPI_00541 | -
nucleoside-triphosphatase (GTP) | GTP(4-) + water => GDP(3-) + hydron + hydrogenphosphate | cytosol | 3.6.1.15, 3.6.1.5, 3.6.5.1 | OOFGMAPI_04653 or OOFGMAPI_04808 or OOFGMAPI_02927 or OOFGMAPI_02430 or OOFGMAPI_03947 or OOFGMAPI_04665 | -
guanylate cyclase | GTP(4-) => 3',5'-cyclic GMP(1-) + diphosphate(3-) | cytosol | 4.6.1.1, 4.6.1.2 | - | -
3',5'-cyclic-nucleotide phosphodiesterase | 3',5'-cyclic GMP(1-) + water => guanosine 5'-monophosphate(2-) + hydron | cytosol | 3.1.4.17, 3.1.4.35 | OOFGMAPI_01637 | -
diguanylate cyclase | 2 GTP(4-) => c-di-GMP(2-) + 2 diphosphate(3-) | cytosol | - | OOFGMAPI_01541 or OOFGMAPI_01912 or OOFGMAPI_01683 or OOFGMAPI_01025 or ((OOFGMAPI_02324 and OOFGMAPI_00446) and OOFGMAPI_02124) | -
Inosine hydrolase | water + inosine => hypoxanthine + D-ribofuranose | cytosol | 3.2.2.1, 3.2.2.2, 3.2.2.8 | OOFGMAPI_00027 | -
adenine phosphoribosyltransferase | adenine + 5-O-phosphonato-alpha-D-ribofuranosyl diphosphate(5-) => adenosine 5'-monophosphate(2-) + diphosphate(3-) | cytosol | 2.4.2.7, 2.4.2.8 | OOFGMAPI_00533 | -
5'-nucleotidase (AMP) | adenosine 5'-monophosphate(2-) + water => adenosine + hydrogenphosphate | cytosol | 3.1.3.5 | OOFGMAPI_02949 or OOFGMAPI_03734 or OOFGMAPI_00690 | -
adenosine kinase | adenosine + ATP(4-) => ADP(3-) + adenosine 5'-monophosphate(2-) + hydron | cytosol | 2.7.1.20, 2.7.1.74 | OOFGMAPI_00538 | -
AMP nucleosidase | adenosine 5'-monophosphate(2-) + water => adenine + D-ribofuranose 5-phosphate(2-) | cytosol | 3.2.2.4 | OOFGMAPI_02188 | -
Xanthosine hydrolase | water + xanthosine => D-ribofuranose + 7H-xanthine | cytosol | 3.2.2.1 | OOFGMAPI_00027 | -
nucleoside-diphosphatase (UDP) | water + UDP(3-) => hydron + hydrogenphosphate + uridine 5'-monophosphate(2-) | cytosol | 3.1.3.2, 3.6.1.5, 3.6.1.6 | OOFGMAPI_03970 | -
Ribonucleoside-diphosphate reductase (UDP) | Reduced thioredoxin + UDP(3-) => Oxidized thioredoxin + dUDP(3-) + water | cytosol | - | (OOFGMAPI_04172 and (OOFGMAPI_02492 and OOFGMAPI_02493)) or ((OOFGMAPI_02492 and OOFGMAPI_02493) and OOFGMAPI_02801) | -
Ribonucleoside-diphosphate reductase (UDP) (glutaredoxin) | Glutaredoxin (reduced) + UDP(3-) => Glutaredoxin (oxidized) + dUDP(3-) + water | cytosol | - | (OOFGMAPI_00864 and (OOFGMAPI_02863 and OOFGMAPI_02864)) or ((OOFGMAPI_02863 and OOFGMAPI_02864) and OOFGMAPI_03966) or ((OOFGMAPI_02863 and OOFGMAPI_02864) and OOFGMAPI_01763) or ((OOFGMAPI_02863 and OOFGMAPI_02864) and OOFGMAPI_01187) | -
Ap5A hydrolase | P(1),P(5)-bis(5'-adenosyl) pentaphosphate(5-) + water => ADP(3-) + ATP(4-) + 2 hydron | cytosol | 3.6.1.61 | OOFGMAPI_00049 | -
Nucleoside triphosphate pyrophosphorylase (atp) | ATP(4-) + water => adenosine 5'-monophosphate(2-) + hydron + diphosphate(3-) | cytosol | 3.6.1.8, 3.6.1.9 | OOFGMAPI_02982 or OOFGMAPI_00918 | -
adenylate cyclase | ATP(4-) => 3',5'-cyclic AMP(1-) + diphosphate(3-) | cytosol | 4.6.1.1 | OOFGMAPI_04197 | -
3',5'-cyclic-nucleotide phosphodiesterase | 3',5'-cyclic AMP(1-) + water => adenosine 5'-monophosphate(2-) + hydron | cytosol | 3.1.4.17, 3.1.4.53 | OOFGMAPI_01637 or OOFGMAPI_03360 | -
Gp4G hydrolase | P(1),P(4)-bis(5'-guanosyl) tetraphosphate(4-) + water => 2 GDP(3-) + 2 hydron | cytosol | - | OOFGMAPI_00049 | -
nucleoside-triphosphatase (GTP) (periplasm) | GTP(4-) + water => GDP(3-) + hydron + hydrogenphosphate | periplasm | 3.6.1.15, 3.6.1.5, 3.6.5.1 | OOFGMAPI_00988 | -
5'-nucleotidase (dGMP) | 2'-deoxyguanosine 5'-monophosphate(2-) + water => 2'-deoxyguanosine + hydrogenphosphate | periplasm | 3.1.3.5, 3.1.3.89 | OOFGMAPI_04518 or OOFGMAPI_00544 | -
2',3'-cyclic-nucleotide phosphodiesterase (UMP) (periplasm) | 2',3'-cyclic UMP(1-) + water => 3'-UMP(2-) + hydron | periplasm | 3.1.4.16 | OOFGMAPI_04713 | -
3'-nucleotidase (UMP) (periplasm) | 3'-UMP(2-) + water => hydrogenphosphate + uridine | periplasm | 3.1.3.6 | OOFGMAPI_04713 or OOFGMAPI_00444 | -
2',3'-cyclic-nucleotide phosphodiesterase (CMP) (periplasm) | 2',3'-cyclic CMP(1-) + water => 3'-CMP(2-) + hydron | periplasm | 3.1.4.16 | OOFGMAPI_04713 | -
3'-nucleotidase (CMP) (periplasm) | 3'-CMP(2-) + water => cytidine + hydrogenphosphate | periplasm | 3.1.3.6 | OOFGMAPI_04713 or OOFGMAPI_00444 or OOFGMAPI_00444 | -
2',3'-cyclic-nucleotide phosphodiesterase (GMP) (periplasm) | 2',3'-cyclic GMP(1-) + water => guanosine 3'-monophosphate(2-) + hydron | periplasm | 3.1.4.16 | OOFGMAPI_04713 | -
3'-nucleotidase (GMP) (periplasm) | guanosine 3'-monophosphate(2-) + water => guanosine + hydrogenphosphate | periplasm | 3.1.3.6 | OOFGMAPI_04713 or OOFGMAPI_00444 | -
5'-nucleotidase (XMP) | water + 5'-xanthylate(2-) => hydrogenphosphate + xanthosine | periplasm | 3.1.3.5 | OOFGMAPI_04518 or OOFGMAPI_00544 | -
5'-nucleotidase (dUMP) | dUMP(2-) + water => 2'-deoxyuridine + hydrogenphosphate | periplasm | 3.1.3.5, 3.1.3.89 | OOFGMAPI_00544 or OOFGMAPI_04518 | -
5'-nucleotidase (UMP) | water + uridine 5'-monophosphate(2-) => hydrogenphosphate + uridine | periplasm | 3.1.3.5 | OOFGMAPI_04518 or OOFGMAPI_00544 or OOFGMAPI_00444 | -
5'-nucleotidase (dCMP) | 2'-deoxycytosine 5'-monophosphate(2-) + water => 2'-deoxycytidine + hydrogenphosphate | periplasm | 3.1.3.5, 3.1.3.89 | OOFGMAPI_00544 or OOFGMAPI_04518 | -
5'-nucleotidase (CMP) | cytidine 5'-monophosphate(2-) + water => cytidine + hydrogenphosphate | periplasm | 3.1.3.5, 3.1.3.91 | OOFGMAPI_00544 or OOFGMAPI_04518 or OOFGMAPI_00444 | -
5'-nucleotidase (dTMP) | dTMP(2-) + water => hydrogenphosphate + thymidine | periplasm | 3.1.3.35, 3.1.3.5, 3.1.3.89 | OOFGMAPI_04518 or OOFGMAPI_00544 | -
5'-nucleotidase (dAMP) | 2'-deoxyadenosine 5'-monophosphate(2-) + water => 2'-deoxyadenosine + hydrogenphosphate | periplasm | 3.1.3.5, 3.1.3.89 | OOFGMAPI_00544 or OOFGMAPI_04518 | -
5'-nucleotidase (AMP) | adenosine 5'-monophosphate(2-) + water => adenosine + hydrogenphosphate | periplasm | 3.1.3.5 | OOFGMAPI_00544 or OOFGMAPI_04518 or OOFGMAPI_00444 | -
5'-nucleotidase (GMP) | guanosine 5'-monophosphate(2-) + water => guanosine + hydrogenphosphate | periplasm | 3.1.3.5 | OOFGMAPI_00544 or OOFGMAPI_04518 or OOFGMAPI_00444 | -
5'-nucleotidase (dIMP) (periplasm) | 2'-deoxyinosine 5'-phosphate(2-) + water => 2'-deoxyinosine + hydrogenphosphate | periplasm | - | OOFGMAPI_00544 or OOFGMAPI_04518 | -
2',3'-cyclic-nucleotide phosphodiesterase (AMP) (periplasm) | 2',3'-cyclic AMP(1-) + water => 3'-AMP(2-) + hydron | periplasm | 3.1.4.16 | OOFGMAPI_04713 | -
3'-nucleotidase (AMP) (periplasm) | 3'-AMP(2-) + water => adenosine + hydrogenphosphate | periplasm | 3.1.3.6 | OOFGMAPI_04713 or OOFGMAPI_00444 | -
5'-nucleotidase (IMP) | water + IMP(2-) => inosine + hydrogenphosphate | periplasm | 3.1.3.5, 3.1.3.99 | OOFGMAPI_00544 or OOFGMAPI_04518 | -
linear diguanylate phosphodiesterase | pGpG(3-) + water => 2 guanosine 5'-monophosphate(2-) + hydron | cytosol | - | OOFGMAPI_01488 | -

Subsystem: Nucleotide Salvage Pathway